A KEGG organism pathway
Organism: Chlamydia trachomatis RC-J(s)/122 (Prokaryotes > Bacteria > Chlamydiota > Chlamydia)
Projected from a reference pathway through KEGG orthologs, so not all of it need apply to this organism.
Only part of this genome's gene assignments is listed here.

Reaction sequence 1 (genes listed for only part of it):
1. D-Ribulose 5-phosphate <=> D-Arabinose 5-phosphate. D-Arabinose 5-phosphate <=> D-Ribulose 5-phosphate (R01530, EC 5.3.1.13). Catalysed by arabinose-5-phosphate isomerase: CTRC122_02105.
2. D-Arabinose 5-phosphate => 3-Deoxy-D-manno-octulosonate 8-phosphate. 3-Deoxy-D-manno-octulosonate 8-phosphate + Orthophosphate <=> Phosphoenolpyruvate + D-Arabinose 5-phosphate + H2O (R03254, EC 2.5.1.55). Catalysed by 2-dehydro-3-deoxyphosphooctonate aldolase (KDO 8-P synthase): CTRC122_03495.
3. 3-Deoxy-D-manno-octulosonate 8-phosphate => 3-Deoxy-D-manno-octulosonate. Reaction R03350.
4. 3-Deoxy-D-manno-octulosonate => CMP-3-deoxy-D-manno-octulosonate. CTP + 3-Deoxy-D-manno-octulosonate <=> Diphosphate + CMP-3-deoxy-D-manno-octulosonate (R03351, EC 2.7.7.38). Catalysed by 3-deoxy-manno-octulosonate cytidylyltransferase (CMP-KDO synthetase): CTRC122_00960.

Further reactions:
* N-Acetyl-alpha-D-glucosamine 1-phosphate => UDP-N-acetyl-alpha-D-glucosamine. UTP + N-Acetyl-alpha-D-glucosamine 1-phosphate <=> Diphosphate + UDP-N-acetyl-alpha-D-glucosamine (R00416, EC 2.7.7.23). Catalysed by UDP-N-acetylglucosamine/UDP-N-acetylgalactosamine diphosphorylase: CTRC122_03830.

The pathway described above: O-Antigen nucleotide sugar biosynthesis - Chlamydia trachomatis RC-J(s)/122
KEGG pathway ctjs00541
Class: Metabolism > Glycan biosynthesis and metabolism
